AC (cumbof/muODE): L-glutamate degradation V (via hydroxyglutarate)
Organism: an organism or community that the file does not name
53 reactions and 26 genes.

- H2O + NAD + L-Glutamate <-> H+ + NH3 + NADH + 2-Oxoglutarate in the cytosol. L-Glutamate:NAD+ oxidoreductase (deaminating) (EC 1.4.1.3), encoded by CP102254_1_3215.
- CoA + 3-Oxoadipyl-CoA -> Acetyl-CoA + Succinyl-CoA in the cytosol. Succinyl-CoA:acetyl-CoA C-acyltransferase (EC 2.3.1.16, 2.3.1.9), encoded by CP102254_1_2108.
- 2 Acetyl-CoA <-> CoA + Acetoacetyl-CoA in the cytosol. Acetyl-CoA:acetyl-CoA C-acetyltransferase (EC 2.3.1.16, 2.3.1.9), encoded by CP102254_1_2108.
- Acetate + Acetoacetyl-CoA <-> Acetyl-CoA + Acetoacetate in the cytosol. Acetoacetyl-CoA:acetate CoA-transferase (EC 2.8.3.1, 2.8.3.8), encoded by CP102254_1_651.
- Acetyl-CoA + Propionyl-CoA <-> CoA + 2-Methylacetoacetyl-CoA in the cytosol. acetyl-CoA:propanoyl-CoA 2-C-acetyltransferase (EC 2.3.1.16, 2.3.1.9), encoded by CP102254_1_2108.
- Acetyl-CoA + Propionate <-> Acetate + Propionyl-CoA in the cytosol. Acetyl-CoA:propanoate CoA-transferase (EC 2.8.3.1), encoded by (CP102254_1_1139 or CP102254_1_1522 or CP102254_1_3029 or CP102254_1_652) and CP102254_1_651.
- Acetate + Butyryl-CoA <-> Acetyl-CoA + Butyrate in the cytosol. Butanoyl-CoA:acetate CoA-transferase (EC 2.8.3.8), encoded by (CP102254_1_1139 or CP102254_1_1522 or CP102254_1_3029 or CP102254_1_652) and CP102254_1_651.
- Acetyl-CoA + Butyryl-CoA <-> CoA + 3-Oxohexanoyl-CoA in the cytosol. butanoyl-CoA:acetyl-CoA C-butanoyltransferase (EC 2.3.1.16, 2.3.1.9), encoded by CP102254_1_2108.
- NAD + (S)-Hydroxyhexanoyl-CoA <-> H+ + NADH + 3-Oxohexanoyl-CoA in the cytosol. (S)-Hydroxyhexanoyl-CoA:NAD+ oxidoreductase (EC 1.1.1.35), encoded by CP102254_1_2106.
- Acetyl-CoA + Octanoyl-CoA <-> CoA + 3-Oxodecanoyl-CoA in the cytosol. Octanoyl-CoA:acetyl-CoA C-acyltransferase (EC 2.3.1.16, 2.3.1.9), encoded by CP102254_1_2108.
- NAD + (S)-Hydroxydecanoyl-CoA <-> H+ + NADH + 3-Oxodecanoyl-CoA in the cytosol. (S)-Hydroxydecanoyl-CoA:NAD+ oxidoreductase (EC 1.1.1.35), encoded by CP102254_1_2106.
- Acetyl-CoA + Myristoyl-CoA <-> CoA + 3-Oxopalmitoyl-CoA in the cytosol. myristoyl-CoA:acetylCoA C-myristoyltransferase (EC 2.3.1.16, 2.3.1.9), encoded by CP102254_1_2108.
- NAD + (S)-3-Hydroxyhexadecanoyl-CoA <-> H+ + NADH + 3-Oxopalmitoyl-CoA in the cytosol. (S)-3-Hydroxyhexadecanoyl-CoA:NAD+ oxidoreductase (EC 1.1.1.35), encoded by CP102254_1_2106.
- Acetyl-CoA + Decanoyl-CoA <-> CoA + 3-Oxododecanoyl-CoA in the cytosol. Decanoyl-CoA:acetyl-CoA C-acyltransferase (EC 2.3.1.16, 2.3.1.9), encoded by CP102254_1_2108.
- NAD + (S)-3-Hydroxydodecanoyl-CoA <-> H+ + NADH + 3-Oxododecanoyl-CoA in the cytosol. (S)-3-Hydroxydodecanoyl-CoA:NAD+ oxidoreductase (EC 1.1.1.35), encoded by CP102254_1_2106.
- Acetyl-CoA + Hexanoyl-CoA <-> CoA + 3-Oxooctanoyl-CoA in the cytosol. Hexanoyl-CoA:acetyl-CoA C-acyltransferase (EC 2.3.1.16, 2.3.1.9), encoded by CP102254_1_2108.
- NAD + (S)-Hydroxyoctanoyl-CoA <-> H+ + NADH + 3-Oxooctanoyl-CoA in the cytosol. (S)-Hydroxyoctanoyl-CoA:NAD+ oxidoreductase (EC 1.1.1.35), encoded by CP102254_1_2106.
- CoA + Benzoyl acetyl-CoA <-> H+ + Acetyl-CoA + Benzoyl-CoA in the cytosol. rxn03796 (EC 2.3.1.16, 2.3.1.9), encoded by CP102254_1_2108.
- Acetate + Lactoyl-CoA <-> H+ + L-Lactate + Acetyl-CoA in the cytosol. rxn03798 (EC 2.8.3.1), encoded by (CP102254_1_1139 or CP102254_1_1522 or CP102254_1_3029 or CP102254_1_652) and CP102254_1_651.
- Acetyl-CoA + Acyl-CoA <-> CoA + 3-Oxoacyl-CoA in the cytosol. Acyl-CoA:acetyl-CoA C-acyltransferase (EC 2.3.1.16, 2.3.1.9), encoded by CP102254_1_2108.
- NAD + (S)-3-Hydroxyacyl-CoA <-> H+ + NADH + 3-Oxoacyl-CoA in the cytosol. (3S)-3-Hydroxyacyl-CoA:NAD+ oxidoreductase (EC 1.1.1.35), encoded by CP102254_1_2106.
- Acetyl-CoA + Lauroyl-CoA <-> CoA + 3-Oxotetradecanoyl-CoA in the cytosol. Lauroyl-CoA:acetyl-CoA C-acyltransferase (EC 2.3.1.16, 2.3.1.9), encoded by CP102254_1_2108.
- H+ + NADH + 3-Oxotetradecanoyl-CoA -> NAD + (S)-3-Hydroxytetradecanoyl-CoA in the cytosol. (S)-3-Hydroxytetradecanoyl-CoA:NAD+ oxidoreductase (EC 1.1.1.35), encoded by CP102254_1_2106.
- H+ + Acetyl-CoA + 3-Hydroxy-5-oxohexanoate <-> Acetate + 3-Hydroxy-5-oxohexanoyl-CoA in the cytosol. 3-hydroxy-5-oxohexanoyl-CoA:acetate CoA-transferase (EC 2.8.3.1, 2.8.3.8), encoded by (CP102254_1_1139 or CP102254_1_1522 or CP102254_1_3029 or CP102254_1_652) and CP102254_1_651.
- Acetate + Acyl-CoA -> H+ + Acetyl-CoA + Alkanate in the cytosol. Acyl-CoA:acetate CoA-transferase (EC 2.8.3.1, 2.8.3.8), encoded by (CP102254_1_1139 or CP102254_1_1522 or CP102254_1_3029 or CP102254_1_652) and CP102254_1_651.
- Acetyl-CoA + OPC6-CoA <-> CoA + 3-Oxo-OPC8-CoA in the cytosol. rxn07681 (EC 2.3.1.16, 2.3.1.9), encoded by CP102254_1_2108.
- NAD + 3-Hydroxy-OPC8-CoA <-> H+ + NADH + 3-Oxo-OPC8-CoA in the cytosol. rxn07680 (EC 1.1.1.35), encoded by CP102254_1_2106.
- Acetyl-CoA + OPC4-CoA <-> CoA + 3-Oxo-OPC6-CoA in the cytosol. rxn07685 (EC 2.3.1.16, 2.3.1.9), encoded by CP102254_1_2108.
- NAD + 3-Hydroxy-OPC6-CoA <-> H+ + NADH + 3-Oxo-OPC6-CoA in the cytosol. rxn07684 (EC 1.1.1.35), encoded by CP102254_1_2106.
- Acetyl-CoA + (+)-7-Isojasmonic acid CoA <-> CoA + 3-Oxo-OPC4-CoA in the cytosol. rxn07689 (EC 2.3.1.16, 2.3.1.9), encoded by CP102254_1_2108.
- NAD + 3-Hydroxy-OPC4-CoA <-> H+ + NADH + 3-Oxo-OPC4-CoA in the cytosol. rxn07688 (EC 1.1.1.35), encoded by CP102254_1_2106.
- Acetyl-CoA + (4Z,7Z,10Z,13Z,16Z,19Z)-Docosahexaenoyl-CoA <-> CoA + (6Z,9Z,12Z,15Z,18Z,21Z)-3-Oxotetracosahexa-6,9,12,15,18,21-enoyl-CoA in the cytosol. rxn07727 (EC 2.3.1.16, 2.3.1.9), encoded by CP102254_1_2108.
- Acetyl-CoA + (4Z,7Z,10Z,13Z,16Z)-Docosapentaenoyl-CoA <-> CoA + (6Z,9Z,12Z,15Z,18Z)-3-Oxotetracosapenta-6,9,12,15,18-enoyl-CoA in the cytosol. rxn07743 (EC 2.3.1.16, 2.3.1.9), encoded by CP102254_1_2108.
- CoA + 7-Methyl-3-oxo-6-octenoyl-CoA <-> Acetyl-CoA + 5-Methylhex-4-enoyl-CoA in the cytosol. 7-methyl-3-oxo-6-octenoyl-CoA:acetyl-CoA C-acyltransferase (EC 2.3.1.16, 2.3.1.9), encoded by CP102254_1_2108.
- CoA + 5-Methyl-3-oxo-4-hexenoyl-CoA <-> H+ + Acetyl-CoA + Dimethylacryloyl-CoA in the cytosol. 3-methylcrotonyl-CoA:acetyl-CoA C-acyltransferase (EC 2.3.1.16, 2.3.1.9), encoded by CP102254_1_2108.
- Acetyl-CoA + Hexanoate <-> Acetate + Hexanoyl-CoA in the cytosol. Acetyl-CoA:hexanoate-CoA transferase (EC 2.8.3.1, 2.8.3.8), encoded by (CP102254_1_1139 or CP102254_1_1522 or CP102254_1_3029 or CP102254_1_652) and CP102254_1_651.
- Propionate + Lactoyl-CoA <-> H+ + L-Lactate + Propionyl-CoA in the cytosol. lactoyl-CoA:propanoate CoA-transferase (EC 2.8.3.1), encoded by (CP102254_1_1139 or CP102254_1_1522 or CP102254_1_3029 or CP102254_1_652) and CP102254_1_651.
- NAD + (S)-3-Hydroxybutyryl-CoA <-> H+ + NADH + Acetoacetyl-CoA in the cytosol. (S)-3-Hydroxybutanoyl-CoA:NAD+ oxidoreductase (EC 1.1.1.35), encoded by CP102254_1_2106.
- (S)-3-Hydroxybutyryl-CoA <-> H2O + Crotonyl-CoA in the cytosol. (S)-3-Hydroxybutanoyl-CoA hydro-lyase (EC 4.2.1.55), encoded by CP102254_1_1140 or CP102254_1_2107.
- (R)-3-Hydroxybutanoyl-CoA <-> H2O + Crotonyl-CoA in the cytosol. (3R)-3-Hydroxybutanoyl-CoA hydro-lyase (EC 4.2.1.55), encoded by CP102254_1_1140 or CP102254_1_2107.
- H2O + H+ + Crotonyl-CoA <-> 3-Hydroxybutanoyl-CoA in the cytosol. rxn03874 (EC 4.2.1.55), encoded by CP102254_1_1140 or CP102254_1_2107.
- 2 NADH + Crotonyl-CoA + 2 Oxidizedferredoxin -> 2 NAD + Butyryl-CoA + 2 Reducedferredoxin in the cytosol. Butyryl-CoA dehydrogenase (Etf complex) (EC 1.3.1.109), encoded by CP102254_1_1077 or CP102254_1_1078 or CP102254_1_1880 or CP102254_1_1881 or CP102254_1_1883 or CP102254_1_2103 or CP102254_1_2104 or CP102254_1_3288 or CP102254_1_3289.
- Glutaconyl-1-CoA -> CO2 + Crotonyl-CoA in the cytosol. Glutaconyl-1-CoA carboxy-lyase (EC 1.3.8.6), encoded by CP102254_1_1026 or CP102254_1_1076 or CP102254_1_1141 or CP102254_1_1885 or CP102254_1_2105 or CP102254_1_3287 or CP102254_1_3290.
- NAD + 3alpha,7alpha,24-Trihydroxy-5beta-cholestanoyl-CoA <-> H+ + NADH + 3alpha,7alpha-Dihydroxy-5beta-24-oxocholestanoyl-CoA in the cytosol. 3alpha,7alpha,24-trihydroxy-5beta-cholestanoyl-CoA:NAD+ oxidoreductase (EC 1.1.1.35), encoded by CP102254_1_2106.
- CoA + 3alpha,7alpha-Dihydroxy-5beta-24-oxocholestanoyl-CoA -> Propionyl-CoA + Chenodeoxyglycocholoyl-CoA in the cytosol. acetyl-CoA C-acyltransferase, putative / 3-ketoacyl-CoA thiolase, putative (EC 2.3.1.16, 2.3.1.9), encoded by CP102254_1_2108.
- NAD + 3alpha,7alpha,12alpha,24-Tetrahydroxy-5beta-cholestanoyl-CoA <-> H+ + NADH + 3alpha,7alpha,12alpha-Trihydroxy-5beta-24-oxocholestanoyl-CoA in the cytosol. 3alpha,7alpha,12alpha,24-tetrahydroxy-5beta-cholestanoyl-CoA:NAD+ oxidoreductase (EC 1.1.1.35), encoded by CP102254_1_2106.
- NAD + (24R,25R)-3alpha,7alpha,12alpha,24-Tetrahydroxy-5beta-cholestan-26- oyl-CoA <-> H+ + NADH + 3alpha,7alpha,12alpha-Trihydroxy-5beta-24-oxocholestanoyl-CoA in the cytosol. 3alpha,7alpha,12alpha,24-tetrahydroxy-5beta-cholestanoyl-CoA:NAD+ oxidoreductase (EC 1.1.1.35), encoded by CP102254_1_2106.
- NAD + (Hydroxymethylphenyl)succinyl-CoA <-> H+ + NADH + Benzoylsuccinyl-CoA in the cytosol. (3S)-3-Hydroxyacyl-CoA:NAD+ oxidoreductase (EC 1.1.1.35), encoded by CP102254_1_2106.
- H+ + NADH + 3-Oxoadipyl-CoA -> NAD + (3S)-3-Hydroxyadipyl-CoA in the cytosol. (S)-3-hydroxyacyl-CoA:NAD+ oxidoreductase (EC 1.1.1.35), encoded by CP102254_1_2106.
- NAD + 3-Hydroxy-5-methylhex-4-enoyl-CoA <-> H+ + NADH + 5-Methyl-3-oxo-4-hexenoyl-CoA in the cytosol. 3-hydroxy-5-methylhex-4-enoyl-CoA:NAD+ oxidoreductase (EC 1.1.1.35), encoded by CP102254_1_2106.
- NAD + (S)-3-Hydroxyoctadecanoyl-CoA -> H+ + NADH + 3-Oxostearoyl-CoA in the cytosol. 3-hydroxyacyl-CoA dehydrogenase (3-oxooctadecanoyl-CoA) (EC 1.1.1.35), encoded by CP102254_1_2106.
- CoA + 3-Oxostearoyl-CoA -> H+ + Acetyl-CoA + Palmitoyl-CoA in the cytosol. 3-ketoacyl-CoA thiolase (EC 2.3.1.16, 2.3.1.9), encoded by CP102254_1_2108.
- NAD + (2R)-3-hydroxy-2-methylpropanoate <-> H+ + NADH + (2S)-2-methyl-3-oxopropanoate in the cytosol. 3-Hydroxy-2-methylpropanoate:NAD+ oxidoreductase (EC 1.1.1.35), encoded by CP102254_1_2106.

Genes: CP102254_1_2108, CP102254_1_3215, CP102254_1_1139, CP102254_1_1522, CP102254_1_3029, CP102254_1_652, CP102254_1_651, CP102254_1_2106, CP102254_1_1140, CP102254_1_2107, CP102254_1_1026, CP102254_1_1076, CP102254_1_1141, CP102254_1_1885, CP102254_1_2105, CP102254_1_3287, CP102254_1_3290, CP102254_1_1077, CP102254_1_1078, CP102254_1_1880, CP102254_1_1881, CP102254_1_1883, CP102254_1_2103, CP102254_1_2104, CP102254_1_3288, CP102254_1_3289